One subsystem of Gut microbiome atlas model msp_0262, a genome-scale metabolic model of Ruminococcus callidus (metagenomic species pangenome msp_0262): 21 reactions.
The model file names no subsystems; reactions are grouped by the subsystem or pathway that their identifiers have in BiGG, VMH, KEGG or MetaCyc, so a group may be only a fragment of its pathway.

1. UDPglucose 4-epimerase, EC 5.1.3.2
   UDP-glucose ⇌ UDP-galactose  (cytosol)

2. UDP-D-galactopyranose furanomutase, EC 5.4.99.9
   UDP-galactose ⇌ UDP-D-galacto-1,4-furanose  (cytosol)

3. UDPglucose:alpha-D-galactose-1-phosphate uridylyltransferase, EC 2.7.7.12
   UDP-glucose + D-Galactose 1-phosphate ⇌ UDP-galactose + Glucose-1-phosphate  (cytosol)

4. Galactosylglycerol galactohydrolase, EC 3.2.1.22
   H2O + Galactosylglycerol → Glycerol + Galactose  (cytosol)

5. ATP:D-galactose 1-phosphotransferase, EC 2.7.1.6
   ATP + Galactose → ADP + D-Galactose 1-phosphate  (cytosol)

6. 1-alpha-D-Galactosyl-myo-inositol galactohydrolase, EC 3.2.1.22
   H2O + Galactinol → Galactose + L-Inositol  (cytosol)

7. Epimelibiose galactohydrolase, EC 3.2.1.22
   H2O + Epimelibiose → Galactose + D-Mannose  (cytosol)

8. Melibiitol galactohydrolase, EC 3.2.1.22
   H2O + Melibiitol → Galactose + Sorbitol  (cytosol)

9. D-Galactonate hydro-lyase, EC 4.2.1.6
   D-Galactonate → H2O + 2-Dehydro-3-deoxy-D-galactonate  (cytosol)

10. ATP:D-tagatose-6-phosphate 1-phosphotransferase, EC 2.7.1.11, 2.7.1.144, 2.7.1.145, 2.7.1.56
   ATP + D-Tagatose 6-phosphate → ADP + D-Tagatose 1,6-biphosphate  (cytosol)

11. D-Tagatose 1,6-bisphosphate triosephosphate lyase, EC 4.1.2.40
   D-Tagatose 1,6-biphosphate ⇌ Glycerone-phosphate + Glyceraldehyde3-phosphate  (cytosol)

12. ITP:D-Tagatose 6-phosphate 1-phosphotransferase, EC 2.7.1.11
   ITP + D-Tagatose 6-phosphate ⇌ IDP + D-Tagatose 1,6-biphosphate  (cytosol)

13. CTP:D-Tagatose 6-phosphate 1-phosphotransferase, EC 2.7.1.11
   CTP + D-Tagatose 6-phosphate → CDP + D-Tagatose 1,6-biphosphate  (cytosol)

14. UTP:D-Tagatose 6-phosphate 1-phosphotransferase, EC 2.7.1.11
   UTP + D-Tagatose 6-phosphate → UDP + D-Tagatose 1,6-biphosphate  (cytosol)

15. a-galactosidase (stachyose), EC 3.2.1.22
   H2O + Stachyose → Galactose + Melitose  (cytosol)

16. Raffinose galactohydrolase, EC 3.2.1.22
   H2O + Melitose → Sucrose + Galactose  (cytosol)

17. alpha-D-Glucoside glucohydrolase, EC 3.2.1.20, 3.2.1.26, 3.2.1.48
   H2O + Sucrose → D-Glucose + D-Fructose  (cytosol)

18. Raffinose fructohydrolase, EC 3.2.1.26
   H2O + Melitose → D-Fructose + Melibiose  (cytosol)

19. alpha-D-Glucoside glucohydrolase, EC 3.2.1.20, 3.2.1.22
   H2O + Melibiose → D-Glucose + Galactose  (cytosol)

20. Stachyose fructohydrolase, EC 3.2.1.26
   H2O + Stachyose → D-Fructose + Manninotriose  (cytosol)

21. rxn03838, EC 3.2.1.22
   H2O + Manninotriose → Galactose + Melibiose  (cytosol)

Subsystem: Galactose metabolism